Unassigned in Streptococcus mutans 5SM3
Subsystem of AGORA2 Streptococcus mutans 5SM3, a genome-scale metabolic model of Streptococcus mutans 5SM3, version 2.01. It holds 4 reactions and 9 genes.

1. Oxaloacetate Decarboxylase, EC 1.1.1.38, 1.1.1.40, 4.1.1.-, 4.1.1.3
   H+ + Oxaloacetate → CO2 + Pyruvate  (cytosol)
   Genes: SMU50_RS02215 or SMU50_RS02185 or SMU50_RS02190 or (SMU50_RS07565 or WP_050542353.1)

2. ATP:(R)-Glycerate 3-Phosphotransferase Ec:2.7.1.31
   ATP + D-glycerate → 3-Phospho-D-glycerate + ADP + H+  (cytosol)
   Genes: (SMU50_RS07135 or WP_002278912.1) or SMU50_RS07485

3. Isocitrate:NADP+ Oxidoreductase (Decarboxylating) Ec:1.1.1.42
   Isocitrate + NADP+ ⇌ oxalatosuccinate(3-) + H+ + NADPH  (cytosol)
   Genes: SMU50_RS06145

4. Oxalosuccinate:NADP+ Oxidoreductase (Decarboxylating) Ec:1.1.1.42
   oxalatosuccinate(3-) + H+ → 2-Oxoglutarate + CO2  (cytosol)
   Genes: SMU50_RS06145

Genes: SMU50_RS02215, SMU50_RS02185, SMU50_RS02190, SMU50_RS07565, WP_050542353.1, SMU50_RS06145, SMU50_RS07135, WP_002278912.1, SMU50_RS07485